One subsystem of AGORA 1.03 Clostridium bifermentans ATCC 19299, a genome-scale metabolic model of Clostridium bifermentans ATCC 19299: 15 reactions and 23 genes.

1. aspartate-semialdehyde dehydrogenase, EC 1.2.1.11
   L-Aspartate 4-semialdehyde + NADP+ + phosphate ⇌ 4-Phospho-L-aspartate + H+ + NADPH  (cytosol)
   Genes: g.208271.CDS.2366 or g.208271.CDS.2366

2. aspartate kinase, EC 2.7.2.4
   L-aspartate(1-) + ATP ⇌ 4-Phospho-L-aspartate + ADP  (cytosol)
   Genes: g.208271.CDS.559

3. choline dehydrogenase, EC 1.1.1, 1.1.1.1
   Choline + NAD+ → betaine aldehyde + H+ + NADH  (cytosol)
   Genes: g.208271.CDS.1306 or g.208271.CDS.3301 or g.208271.CDS.758 or g.208271.CDS.3314

4. 3-Phospho-D-glycerateNAD+ 2-oxidoreductase
   3-Phospho-D-glycerate + NAD+ ⇌ 3-phosphonatooxypyruvate(3-) + H+ + NADH  (cytosol)
   Genes: g.208271.CDS.2727

5. Phosphoserine Phosphatase (L-Serine), EC 3.1.3.3
   H2O + O-Phospho-L-serine → phosphate + L-serine  (cytosol)
   Genes: g.208271.CDS.775

6. glycine hydroxymethyltransferase
   L-serine + 5,6,7,8-Tetrahydrofolate → Glycine + H2O + 5,10-Methylenetetrahydrofolate  (cytosol)
   Genes: g.208271.CDS.551

7. glycine-cleavage complex, EC 1.4.4.2
   Glycine + H+ + Lipoylprotein → S-Aminomethyldihydrolipoylprotein + CO2  (cytosol)
   Genes: (g.208271.CDS.2626 or g.208271.CDS.1147) or (g.208271.CDS.2646 or g.208271.CDS.1840)

8. glycine cleavage complex, EC 2.1.2.10
   S-Aminomethyldihydrolipoylprotein + 5,6,7,8-Tetrahydrofolate → Dihydrolipolprotein + 5,10-Methylenetetrahydrofolate + Ammonium  (cytosol)
   Genes: (g.208271.CDS.1967 and g.208271.CDS.85) or g.208271.CDS.985

9. glycine-cleavage complex, EC 1.8.1.4
   Dihydrolipolprotein + NAD+ → H+ + Lipoylprotein + NADH  (cytosol)
   Genes: g.208271.CDS.965 or (g.208271.CDS.85 and unknown gene) or ((g.208271.CDS.1840 or g.208271.CDS.2646) and g.208271.CDS.85 and (g.208271.CDS.2626 or g.208271.CDS.1147))

10. glycine C-acetyltransferase, EC 2.3.1.29, 2.3.1.37
   Acetyl-CoA + Glycine ⇌ L-2-amino-3-oxobutanoic acid + CoA  (cytosol)
   Genes: g.208271.CDS.929

11. serine-pyruvate aminotransferase, EC 2.6.1.51
   pyruvate + L-serine ⇌ L-alanine + 3-hydroxypyruvate  (cytosol)
   Genes: unknown gene and g.208271.CDS.2876

12. sarcosine oxidase, EC 1.5.3.1
   H2O + O2 + Sarcosine → formaldehyde + Glycine + Hydrogen peroxide  (cytosol)
   Genes: g.208271.CDS.877 and unknown gene

13. L-threonine dehydrogenase, EC 1.1.1.103
   NAD+ + L-threonine → L-2-amino-3-oxobutanoic acid + H+ + NADH  (cytosol)
   Genes: g.208271.CDS.503 or g.208271.CDS.503

14. L-Threonine Deaminase, EC 4.3.1.19
   L-threonine → 2-Oxobutanoate + Ammonium  (cytosol)
   Genes: g.208271.CDS.1286 or g.208271.CDS.2662

15. 2-Oxobutanoate Dehydrogenase, Cytosolic
   2-Oxobutanoate + CoA + NAD+ → CO2 + NADH + Propanoyl-CoA  (cytosol)

Genes: g.208271.CDS.2366, g.208271.CDS.559, g.208271.CDS.1306, g.208271.CDS.3301, g.208271.CDS.758, g.208271.CDS.3314, g.208271.CDS.2626, g.208271.CDS.1147, g.208271.CDS.2646, g.208271.CDS.1840, g.208271.CDS.1967, g.208271.CDS.85, g.208271.CDS.985, g.208271.CDS.965, g.208271.CDS.551, g.208271.CDS.929, g.208271.CDS.2727, g.208271.CDS.775, g.208271.CDS.877, g.208271.CDS.2876, g.208271.CDS.503, g.208271.CDS.1286, g.208271.CDS.2662

Subsystem: Glycine, serine, alanine, and threonine metabolism